AGORA2 Yersinia pseudotuberculosis PB1: Glycerophospholipid metabolism (part 2 of 2)
Organism: Yersinia pseudotuberculosis PB1
207 reactions and 78 genes.

reaction | equation | compartment | EC | gene rule | PMID
PSDAI17: anteisoheptadecanoyl-phosphatidylserine decarboxylase | H+ + Phosphatidylserine (14-methyl-hexadecanoyl, anteiso-C17) => CO2 + Phosphatidylethanolamine (14-methyl-hexadecanoyl, anteiso-C17) | cytosol | 4.1.1.65 | BZ16_RS20385 | -
G3PATI14: isotetradecanoyl-glycerol-3-phosphate O-acyltransferase | Glycerol 3-phosphate + H+ + fa1coa,Iso-C14:0 CoA Isotetradecanoyl-CoA => 1-isotetradecanoyl-sn-glycerol 3-phosphate (12-methyl-tridecanoyl, iso-C14) + CoA | cytosol | 2.3.1.15 | (plsY [WP_002217581.1] or BZ16_RS20135) or (BZ16_RS14840 and BZ16_RS09840) | -
ACOAAGPATI14: isotetradecanoyl-1-acylglycerol-3-phosphate O-acyltransferase | 1-isotetradecanoyl-sn-glycerol 3-phosphate (12-methyl-tridecanoyl, iso-C14) + fa1coa,Iso-C14:0 CoA Isotetradecanoyl-CoA => CoA + H+ + 1,2-diisotetradecanoyl-sn-glycerol 3-phosphate (12-methyl-tridecanoyl, iso-C14) | cytosol | 2.3.1.51 | WP_002212177.1 or EL213_RS15000 [WP_002209768.1] or BZ16_RS14715 or BZ16_RS02580 | -
DASYNI14: isotetradecanoyl-phosphatidate cytidylyltransferase | CTP + H+ + 1,2-diisotetradecanoyl-sn-glycerol 3-phosphate (12-methyl-tridecanoyl, iso-C14) => CDP-1,2-diisotetradecanoylglycerol (12-methyl-tridecanoyl, iso-C14) + Diphosphate | cytosol | 2.7.7.41 | EL213_RS15005 [WP_011191901.1] or cdsA [WP_011192860.1] or BZ16_RS12620 or BZ16_RS02575 | -
PGSAI14: isotetradecanoyl-CDPdiacylglycerolsn-glycerol-3-phosphate 3-phosphatidyltransferase | CDP-1,2-diisotetradecanoylglycerol (12-methyl-tridecanoyl, iso-C14) + Glycerol 3-phosphate => CMP + H+ + Phosphatidylglycerophosphate (12-methyltridecanoyl, iso-C14) | cytosol | 2.7.8.5 | pgsA [WP_002220475.1] or BZ16_RS02570 or BZ16_RS06460 | -
PGPPI14: isotetradecanoyl-Phosphatidylglycerophosphate phosphohydrolase | H2O + Phosphatidylglycerophosphate (12-methyltridecanoyl, iso-C14) => Phosphatidylglycerol (12-methyltridecanoyl, iso-C14) + phosphate | cytosol | 3.1.3.27 | (BZ16_RS02020 or pgpA [WP_002208663.1]) or (pgpB [WP_002210617.1] or BZ16_RS08125) | -
PSSAI14: isotetradecanoyl-CDPdiacylglycerol-serine O-phosphatidyltransferase | CDP-1,2-diisotetradecanoylglycerol (12-methyl-tridecanoyl, iso-C14) + L-serine => CMP + H+ + Phosphatidylserine (12-methyl-tridecanoyl, iso-C14) | cytosol | 2.7.8.8 | BZ16_RS01555 | -
PSDI14: isotetradecanoyl-phosphatidylserine decarboxylase | H+ + Phosphatidylserine (12-methyl-tridecanoyl, iso-C14) => CO2 + Phosphatidylethanolamine (12-methyl-tridecanoyl, iso-C14) | cytosol | 4.1.1.65 | BZ16_RS20385 | -
G3PATI15: isopentadecanoyl-glycerol-3-phosphate O-acyltransferase | Glycerol 3-phosphate + H+ + fa3coa,Iso-C15:0 CoA Isopentadecanoyl-CoA => 1-isopentadecanoyl-sn-glycerol 3-phosphate (13-methyl-tetradecanoyl, iso-C15) + CoA | cytosol | 2.3.1.15 | (plsY [WP_002217581.1] or BZ16_RS20135) or (BZ16_RS14840 and BZ16_RS09840) | -
ACOAAGPATI15: isopentadecanoyl-1-acylglycerol-3-phosphate O-acyltransferase | 1-isopentadecanoyl-sn-glycerol 3-phosphate (13-methyl-tetradecanoyl, iso-C15) + fa3coa,Iso-C15:0 CoA Isopentadecanoyl-CoA => CoA + H+ + 1,2-diisopentadecanoyl-sn-glycerol 3-phosphate (13-methyl-tetradecanoyl, iso-C15) | cytosol | 2.3.1.51 | EL213_RS15000 [WP_002209768.1] or BZ16_RS14715 or BZ16_RS02580 or WP_002212177.1 | -
DASYNI15: isopentadecanoyl-phosphatidate cytidylyltransferase | CTP + H+ + 1,2-diisopentadecanoyl-sn-glycerol 3-phosphate (13-methyl-tetradecanoyl, iso-C15) => CDP-1,2-diisopentadecanoylglycerol (13-methyl-tetradecanoyl, iso-C15) + Diphosphate | cytosol | 2.7.7.41 | BZ16_RS02575 or BZ16_RS12620 or EL213_RS15005 [WP_011191901.1] or cdsA [WP_011192860.1] | -
PGSAI15: isopentadecanoyl-CDPdiacylglycerolsn-glycerol-3-phosphate 3-phosphatidyltransferase | CDP-1,2-diisopentadecanoylglycerol (13-methyl-tetradecanoyl, iso-C15) + Glycerol 3-phosphate => CMP + H+ + Phosphatidylglycerophosphate (13-methyltetradecanoyl, iso-C15) | cytosol | 2.7.8.5 | BZ16_RS06460 or pgsA [WP_002220475.1] or BZ16_RS02570 | -
PGPPI15: isopentadecanoyl-Phosphatidylglycerophosphate phosphohydrolase | H2O + Phosphatidylglycerophosphate (13-methyltetradecanoyl, iso-C15) => Phosphatidylglycerol (13-methyltetradecanoyl, iso-C15) + phosphate | cytosol | 3.1.3.27 | (BZ16_RS02020 or pgpA [WP_002208663.1]) or (pgpB [WP_002210617.1] or BZ16_RS08125) | -
PSSAI15: isopentadecanoyl-CDPdiacylglycerol-serine O-phosphatidyltransferase | CDP-1,2-diisopentadecanoylglycerol (13-methyl-tetradecanoyl, iso-C15) + L-serine => CMP + H+ + Phosphatidylserine (13-methyl-tetradecanoyl, iso-C15) | cytosol | 2.7.8.8 | BZ16_RS01555 | -
PSDI15: isopentadecanoyl-phosphatidylserine decarboxylase | H+ + Phosphatidylserine (13-methyl-tetradecanoyl, iso-C15) => CO2 + Phosphatidylethanolamine (13-methyl-tetradecanoyl, iso-C15) | cytosol | 4.1.1.65 | BZ16_RS20385 | -
G3PATI16: isohexadecanoyl-glycerol-3-phosphate O-acyltransferase | Glycerol 3-phosphate + H+ + fa6coa,Iso-C16:0 CoA Isohexadecanoyl-CoA => 1-isohexadecanoyl-sn-glycerol 3-phosphate (14-methyl-pentadecanoyl, iso-C16) + CoA | cytosol | 2.3.1.15 | (plsY [WP_002217581.1] or BZ16_RS20135) or (BZ16_RS14840 and BZ16_RS09840) | -
ACOAAGPATI16: isohexadecanoyl-1-acylglycerol-3-phosphate O-acyltransferase | 1-isohexadecanoyl-sn-glycerol 3-phosphate (14-methyl-pentadecanoyl, iso-C16) + fa6coa,Iso-C16:0 CoA Isohexadecanoyl-CoA => CoA + H+ + 1,2-diisohexadecanoyl-sn-glycerol 3-phosphate (14-methyl-pentadecanoyl, iso-C16) | cytosol | 2.3.1.51 | BZ16_RS02580 or BZ16_RS14715 or EL213_RS15000 [WP_002209768.1] or WP_002212177.1 | -
DASYNI16: isohexadecanoyl-phosphatidate cytidylyltransferase | CTP + H+ + 1,2-diisohexadecanoyl-sn-glycerol 3-phosphate (14-methyl-pentadecanoyl, iso-C16) => CDP-1,2-diisohexadecanoylglycerol (14-methyl-pentadecanoyl, iso-C16) + Diphosphate | cytosol | 2.7.7.41 | EL213_RS15005 [WP_011191901.1] or cdsA [WP_011192860.1] or BZ16_RS02575 or BZ16_RS12620 | -
PGSAI16: isohexadecanoyl-CDPdiacylglycerolsn-glycerol-3-phosphate 3-phosphatidyltransferase | CDP-1,2-diisohexadecanoylglycerol (14-methyl-pentadecanoyl, iso-C16) + Glycerol 3-phosphate => CMP + H+ + Phosphatidylglycerophosphate (14-methylpentadecanoyl, iso-C16) | cytosol | 2.7.8.5 | BZ16_RS02570 or pgsA [WP_002220475.1] or BZ16_RS06460 | -
PGPPI16: isohexadecanoyl-Phosphatidylglycerophosphate phosphohydrolase | H2O + Phosphatidylglycerophosphate (14-methylpentadecanoyl, iso-C16) => Phosphatidylglycerol (14-methylpentadecanoyl, iso-C16) + phosphate | cytosol | 3.1.3.27 | (pgpA [WP_002208663.1] or BZ16_RS02020) or (BZ16_RS08125 or pgpB [WP_002210617.1]) | -
PSSAI16: isohexadecanoyl-CDPdiacylglycerol-serine O-phosphatidyltransferase | CDP-1,2-diisohexadecanoylglycerol (14-methyl-pentadecanoyl, iso-C16) + L-serine => CMP + H+ + Phosphatidylserine (14-methyl-pentadecanoyl, iso-C16) | cytosol | 2.7.8.8 | BZ16_RS01555 | -
PSDI16: isohexadecanoyl-phosphatidylserine decarboxylase | H+ + Phosphatidylserine (14-methyl-pentadecanoyl, iso-C16) => CO2 + Phosphatidylethanolamine (14-methyl-pentadecanoyl, iso-C16) | cytosol | 4.1.1.65 | BZ16_RS20385 | -
G3PATI17: isoheptadecanoyl-glycerol-3-phosphate O-acyltransferase | Glycerol 3-phosphate + fa11coa, Iso-C17:0 CoA Isoheptadecanoyl-CoA => 1-isoheptadecanoyl-sn-glycerol 3-phosphate (15-methyl-hexadecanoyl, iso-C17) + CoA | cytosol | 2.3.1.15 | (plsY [WP_002217581.1] or BZ16_RS20135) or (BZ16_RS14840 and BZ16_RS09840) | -
ACOAAGPATI17: isoheptadecanoyl-1-acylglycerol-3-phosphate O-acyltransferase | 1-isoheptadecanoyl-sn-glycerol 3-phosphate (15-methyl-hexadecanoyl, iso-C17) + fa11coa, Iso-C17:0 CoA Isoheptadecanoyl-CoA => CoA + 1,2-diisoheptadecanoyl-sn-glycerol 3-phosphate (15-methyl-hexadecanoyl, iso-C17) | cytosol | 2.3.1.51 | BZ16_RS02580 or EL213_RS15000 [WP_002209768.1] or BZ16_RS14715 or WP_002212177.1 | -
DASYNI17: isoheptadecanoyl-phosphatidate cytidylyltransferase | CTP + H+ + 1,2-diisoheptadecanoyl-sn-glycerol 3-phosphate (15-methyl-hexadecanoyl, iso-C17) => CDP-1,2-diisoheptadecanoylglycerol (15-methyl-hexadecanoyl, iso-C17) + Diphosphate | cytosol | 2.7.7.41 | BZ16_RS02575 or BZ16_RS12620 or cdsA [WP_011192860.1] or EL213_RS15005 [WP_011191901.1] | -
PGSAI17: isoheptadecanoyl-CDPdiacylglycerolsn-glycerol-3-phosphate 3-phosphatidyltransferase | CDP-1,2-diisoheptadecanoylglycerol (15-methyl-hexadecanoyl, iso-C17) + Glycerol 3-phosphate => CMP + H+ + Phosphatidylglycerophosphate (15-methyl-hexadecanoyl, iso-C17) | cytosol | 2.7.8.5 | pgsA [WP_002220475.1] or BZ16_RS02570 or BZ16_RS06460 | -
PGPPI17: isoheptadecanoyl-Phosphatidylglycerophosphate phosphohydrolase | H2O + Phosphatidylglycerophosphate (15-methyl-hexadecanoyl, iso-C17) => Phosphatidylglycerol (15-methyl-hexadecanoyl, iso-C17) + phosphate | cytosol | 3.1.3.27 | (pgpA [WP_002208663.1] or BZ16_RS02020) or (pgpB [WP_002210617.1] or BZ16_RS08125) | -
PSSAI17: isoheptadecanoyl-CDPdiacylglycerol-serine O-phosphatidyltransferase | CDP-1,2-diisoheptadecanoylglycerol (15-methyl-hexadecanoyl, iso-C17) + L-serine => CMP + H+ + Phosphatidylserine (15-methyl-hexadecanoyl, iso-C17) | cytosol | 2.7.8.8 | BZ16_RS01555 | -
PSDI17: isoheptadecanoyl-phosphatidylserine decarboxylase | H+ + Phosphatidylserine (15-methyl-hexadecanoyl, iso-C17) => CO2 + Phosphatidylethanolamine (15-methyl-hexadecanoyl, iso-C17) | cytosol | 4.1.1.65 | BZ16_RS20385 | -
G3PD2: glycerol-3-phosphate dehydrogenase (NADP) | Glycerol 3-phosphate + NADP+ => Dihydroxyacetone phosphate + H+ + NADPH | cytosol | 1.1.1.94 | BZ16_RS18415 or BZ16_RS18415 | -
G3PD5: glycerol-3-phosphate dehydrogenase (ubiquinone-8) | Glycerol 3-phosphate + Ubiquinone-8 => Dihydroxyacetone phosphate + Ubiquinol-8 | cytosol | 1.1.99.5 | glpD [WP_002220236.1] | -
G3PD6: glycerol-3-phosphate dehydrogenase (menaquinone-8) | Glycerol 3-phosphate + Menaquinone 8 => Dihydroxyacetone phosphate + Menaquinol 8 | cytosol | 1.1.99.5 | BZ16_RS16980 or ((glpB [WP_011191516.1] or BZ16_RS19255) and BZ16_RS19250) | -
G3PD7: glycerol-3-phosphate dehydrogenase (demethylmenaquinone-8) | 2-Demethylmenaquinone 8 + Glycerol 3-phosphate => 2-Demethylmenaquinol 8 + Dihydroxyacetone phosphate | cytosol | 1.1.99.5 | BZ16_RS16980 or ((BZ16_RS19255 or glpB [WP_011191516.1]) and BZ16_RS19250) | -
G3PD8i: glycerol 3 phosphate dehydrogenase FAD irreversible | FAD + Glycerol 3-phosphate => Dihydroxyacetone phosphate + FADH2 | cytosol | - | (glpB [WP_011191516.1] or BZ16_RS19255) or BZ16_RS16980 or BZ16_RS19250 or glpD [WP_002220236.1] | -
GPDGPH: Glycerophosphodiester glycerophosphohydrolase | Glycerophosphodiester + H2O <=> Glycerol 3-phosphate + H+ + alcohol | cytosol | - | EL213_RS10275 [WP_002211229.1] | -
PSSA140: Phosphatidylserine syntase (n-C14:0) | CDP-1,2-ditetradecanoylglycerol + L-serine => CMP + H+ + phosphatidylserine (ditetradecanoyl, n-C14:0) | cytosol | 2.7.8.8 | BZ16_RS01555 | -
PSD140: Phosphatidylserine decarboxylase (n-C14:0) | H+ + phosphatidylserine (ditetradecanoyl, n-C14:0) => CO2 + phosphatidylethanolamine (ditetradecanoyl, n-C14:0) | cytosol | 4.1.1.65 | BZ16_RS20385 | -
ALAAH: N-Acyl-L-amino-acid amidohydrolase | N-Acyl-L-amino acid + H2O <=> R total + H+ + L-2-Amino acid | cytosol | - | dapE [WP_002208549.1] | -
CHCOAL: 6-carboxyhexanoate-CoA ligase | ATP + CoA + Pimelate => AMP + Pimeloyl-CoA + Diphosphate | cytosol | 6.2.1.14 | - | -
CHLPCTD: Choline Phosphate Cytididyltransferase | choline phosphate(1-) + CTP + H+ => CDPcholine + Diphosphate | cytosol | 2.7.7.15 | WP_071819069.1 | -
CPCTDTX: Choline-Phosphate Cytidylyltransferase | CTP + H+ + N-Trimethyl-2-aminoethylphosphonate => CMP-N-trimethyl-2-aminoethylphosphonate + Diphosphate | cytosol | 2.7.7.15 | WP_071819069.1 | -
DAGK120: diacylglycerol kinase (n-C12:0) | 1,2-Diacyl-sn-glycerol (didodecanoyl, n-C12:0) + ATP => ADP + H+ + 1,2-didodecanoyl-sn-glycerol 3-phosphate | cytosol | 2.7.1.107 | BZ16_RS20140 or EL213_RS18895 [WP_002209089.1] | -
DAGK140: diacylglycerol kinase (n-C14:0) | 1,2-Diacyl-sn-glycerol (ditetradecanoyl, n-C14:0) + ATP => ADP + H+ + 1,2-ditetradecanoyl-sn-glycerol 3-phosphate | cytosol | 2.7.1.107 | BZ16_RS20140 or EL213_RS18895 [WP_002209089.1] | -
DAGK141: diacylglycerol kinase (n-C14:1) | 1,2-Diacyl-sn-glycerol (ditetradec-7-enoyl, n-C14:1) + ATP => ADP + H+ + 1,2-ditetradec-7-enoyl-sn-glycerol 3-phosphate | cytosol | 2.7.1.107 | EL213_RS18895 [WP_002209089.1] or BZ16_RS20140 | -
DAGK160: diacylglycerol kinase (n-C16:0) | 1,2-Diacyl-sn-glycerol (dihexadecanoyl, n-C16:0) + ATP => ADP + H+ + 1,2-dihexadecanoyl-sn-glycerol 3-phosphate | cytosol | 2.7.1.107 | EL213_RS18895 [WP_002209089.1] or BZ16_RS20140 | -
DAGK161: diacylglycerol kinase (n-C16:1) | 1,2-Diacyl-sn-glycerol (dihexadec-9-enoyl, n-C16:1) + ATP => ADP + H+ + 1,2-dihexadec-9-enoyl-sn-glycerol 3-phosphate | cytosol | 2.7.1.107 | BZ16_RS20140 or EL213_RS18895 [WP_002209089.1] | -
DAGK180: diacylglycerol kinase (n-C18:0) | 1,2-Diacyl-sn-glycerol (dioctadecanoyl, n-C18:0) + ATP => ADP + H+ + 1,2-dioctadecanoyl-sn-glycerol 3-phosphate | cytosol | 2.7.1.107 | EL213_RS18895 [WP_002209089.1] or BZ16_RS20140 | -
DAGK181: diacylglycerol kinase (n-C18:1) | 1,2-Diacyl-sn-glycerol (dioctadec-11-enoyl, n-C18:1) + ATP => ADP + H+ + 1,2-dioctadec-11-enoyl-sn-glycerol 3-phosphate | cytosol | 2.7.1.107 | BZ16_RS20140 or EL213_RS18895 [WP_002209089.1] | -
EPCTX: Ethanolamine-Phosphate Cytidylyltransferase | (2-Aminoethyl)phosphonate + CTP + H+ => CMP-2-aminoethylphosphonate + Diphosphate | cytosol | 2.7.7.14 | BZ16_RS02875 | -
GCPGPH: Glycerol 1,2-cyclic phosphate 2-glycerophosphohydrolase | Glycerol 1,2-cyclic phosphate + H2O <=> DL-Glyceryl 1-phosphate | cytosol | - | EL213_RS10275 [WP_002211229.1] | -
GPDDA1: Glycerophosphodiester Phosphodiesterase (Glycerophosphocholine) | sn-Glycero-3-phosphocholine + H2O => Choline + Glycerol 3-phosphate + H+ | cytosol | 3.1.4.2, 3.1.4.46 | (BZ16_RS07450 or WP_011191843.1 or BZ16_RS01780 or BZ16_RS19420 or glpQ [WP_002211490.1] or ugpQ [WP_011191534.1] or EL213_RS10250 [WP_002211223.1] or BZ16_RS07475) or BZ16_RS19240 or EL213_RS10275 [WP_002211229.1] | -
CHOLDH: Choline dehydrogenase (NADP) | Choline + NADP+ <=> betaine aldehyde + H+ + NADPH | cytosol | - | BZ16_RS07915 or EL213_RS01195 [WP_011193221.1] or EL213_RS07395 [WP_024063275.1] | -
HMR_0634: Phosphatidylcholine:Sterol O-Acyltransferase | cholesterol + Phosphatidylcholine => lysophosphatidylcholine + cholesterol ester | cytosol | 2.3.1.43 | WP_011191957.1 or BZ16_RS03445 | -
LPCHOL23AM: Lysolecithin 2,3-acylmutase | 2-Acyl-Sn-Glycero-3-Phosphocholine <=> lysophosphatidylcholine | cytosol | - | glmM [WP_002210189.1] or BZ16_RS20715 | -
IAHDGK: anteisoheptadecanoyl-Diacylglycerol kinase | 1,2-Dianteisoheptadecanoyl-sn-glycerol + ATP => ADP + H+ + 1,2-dianteisoheptadecanoyl-sn-glycerol 3-phosphate (14-methyl-hexadecanoyl, anteiso-C17) | cytosol | 2.7.1.107 | BZ16_RS20140 or EL213_RS18895 [WP_002209089.1] | -
IAPDGK: anteisopentadecanoyl-Diacylglycerol kinase | 1,2-Dianteisopentadecanoyl-sn-glycerol + ATP => ADP + H+ + 1,2-dianteisopentadecanoyl-sn-glycerol 3-phosphate (12-methyl-tetradecanoyl, anteiso-C15) | cytosol | 2.7.1.107 | EL213_RS18895 [WP_002209089.1] or BZ16_RS20140 | -
IHDGK: isoheptadecanoyl-Diacylglycerol kinase | 1,2-Diisoheptadecanoyl-sn-glycerol + ATP => ADP + H+ + 1,2-diisoheptadecanoyl-sn-glycerol 3-phosphate (15-methyl-hexadecanoyl, iso-C17) | cytosol | 2.7.1.107 | BZ16_RS20140 or EL213_RS18895 [WP_002209089.1] | -
IHXDGK: isohexadecanoyl-Diacylglycerol kinase | 1,2-Diisohexadecanoyl-sn-glycerol + ATP => ADP + H+ + 1,2-diisohexadecanoyl-sn-glycerol 3-phosphate (14-methyl-pentadecanoyl, iso-C16) | cytosol | 2.7.1.107 | EL213_RS18895 [WP_002209089.1] or BZ16_RS20140 | -
IPDGK: isopentadecanoyl-Diacylglycerol kinase | 1,2-Diisopentadecanoyl-sn-glycerol + ATP => ADP + H+ + 1,2-diisopentadecanoyl-sn-glycerol 3-phosphate (13-methyl-tetradecanoyl, iso-C15) | cytosol | 2.7.1.107 | BZ16_RS20140 or EL213_RS18895 [WP_002209089.1] | -
ITDGK: isotetradecanoyl-Diacylglycerol kinase | 1,2-Diisotetradecanoyl-sn-glycerol + ATP => ADP + H+ + 1,2-diisotetradecanoyl-sn-glycerol 3-phosphate (12-methyl-tridecanoyl, iso-C14) | cytosol | 2.7.1.107 | EL213_RS18895 [WP_002209089.1] or BZ16_RS20140 | -
LPLIPAL1E120: Lysophospholipase L1 (2-acylglycerophosphoethanolamine, n-C12:0) | 1-Acyl-sn-glycero-3-phosphoethanolamine (n-C12:0) + H2O => laurate + sn-Glycero-3-phosphoethanolamine + H+ | cytosol | 3.1.1.5 | pldB [WP_002211487.1] or BZ16_RS19225 | -
GPDDA2: Glycerophosphodiester phosphodiesterase (Glycerophosphoethanolamine) | sn-Glycero-3-phosphoethanolamine + H2O => Ethanolamine + Glycerol 3-phosphate + H+ | cytosol | 3.1.4.46 | (BZ16_RS01780 or BZ16_RS19420 or glpQ [WP_002211490.1] or BZ16_RS07450 or WP_011191843.1 or BZ16_RS07475 or ugpQ [WP_011191534.1] or EL213_RS10250 [WP_002211223.1]) or BZ16_RS19240 or EL213_RS10275 [WP_002211229.1] | -
LPLIPAL1E140: Lysophospholipase L1 (2-acylglycerophosphoethanolamine, n-C14:0) | 1-Acyl-sn-glycero-3-phosphoethanolamine (n-C14:0) + H2O => sn-Glycero-3-phosphoethanolamine + H+ + tetradecanoate (n-C14:0) | cytosol | 3.1.1.5 | pldB [WP_002211487.1] or BZ16_RS19225 | -
LPLIPAL1E141: Lysophospholipase L1 (2-acylglycerophosphoethanolamine, n-C14:1) | 1-Acyl-sn-glycero-3-phosphoethanolamine (n-C14:1) + H2O => sn-Glycero-3-phosphoethanolamine + H+ + tetradecenoate (n-C14:1) | cytosol | 3.1.1.5 | pldB [WP_002211487.1] or BZ16_RS19225 | -
LPLIPAL1E160: Lysophospholipase L1 (2-acylglycerophosphoethanolamine, n-C16:0) | 1-Acyl-sn-glycero-3-phosphoethanolamine (n-C16:0) + H2O => sn-Glycero-3-phosphoethanolamine + H+ + Hexadecanoate (n-C16:0) | cytosol | 3.1.1.5 | pldB [WP_002211487.1] or BZ16_RS19225 | -
LPLIPAL1E161: Lysophospholipase L1 (2-acylglycerophosphoethanolamine, n-C16:1) | 1-Acyl-sn-glycero-3-phosphoethanolamine (n-C16:1) + H2O => sn-Glycero-3-phosphoethanolamine + H+ + Hexadecenoate (n-C16:1) | cytosol | 3.1.1.5 | pldB [WP_002211487.1] or BZ16_RS19225 | -
LPLIPAL1E180: Lysophospholipase L1 (2-acylglycerophosphoethanolamine, n-C18:0) | 1-Acyl-sn-glycero-3-phosphoethanolamine (n-C18:0) + H2O => sn-Glycero-3-phosphoethanolamine + H+ + octadecanoate (n-C18:0) | cytosol | 3.1.1.5 | pldB [WP_002211487.1] or BZ16_RS19225 | -
LPLIPAL1E181: Lysophospholipase L1 (2-acylglycerophosphoethanolamine, n-C18:1) | 1-Acyl-sn-glycero-3-phosphoethanolamine (n-C18:1) + H2O => sn-Glycero-3-phosphoethanolamine + H+ + octadecenoate (n-C18:1) | cytosol | 3.1.1.5 | BZ16_RS19225 or pldB [WP_002211487.1] | -
LPLIPAL1G120: Lysophospholipase L1 (2-acylglycerophosphoglycerol, n-C12:0) | 1-Acyl-sn-glycero-3-phosphoglycerol (n-C12:0) + H2O => laurate + Glycerophosphoglycerol + H+ | cytosol | 3.1.1.5 | BZ16_RS19225 or pldB [WP_002211487.1] | -
GPDDA4: Glycerophosphodiester phosphodiesterase (Glycerophosphoglycerol) | Glycerophosphoglycerol + H2O => Glycerol 3-phosphate + Glycerol + H+ | cytosol | 3.1.4.46 | (BZ16_RS07475 or ugpQ [WP_011191534.1] or EL213_RS10250 [WP_002211223.1] or BZ16_RS19420 or BZ16_RS01780 or glpQ [WP_002211490.1] or BZ16_RS07450 or WP_011191843.1) or BZ16_RS19240 | -
LPLIPAL1G140: Lysophospholipase L1 (2-acylglycerophosphoglycerol, n-C14:0) | 1-Acyl-sn-glycero-3-phosphoglycerol (n-C14:0) + H2O => Glycerophosphoglycerol + H+ + tetradecanoate (n-C14:0) | cytosol | 3.1.1.5 | pldB [WP_002211487.1] or BZ16_RS19225 | -
LPLIPAL1G141: Lysophospholipase L1 (2-acylglycerophosphoglycerol, n-C14:1) | 1-Acyl-sn-glycero-3-phosphoglycerol (n-C14:1) + H2O => Glycerophosphoglycerol + H+ + tetradecenoate (n-C14:1) | cytosol | 3.1.1.5 | BZ16_RS19225 or pldB [WP_002211487.1] | -
LPLIPAL1G160: Lysophospholipase L1 (2-acylglycerophosphoglycerol, n-C16:0) | 1-Acyl-sn-glycero-3-phosphoglycerol (n-C16:0) + H2O => Glycerophosphoglycerol + H+ + Hexadecanoate (n-C16:0) | cytosol | 3.1.1.5 | BZ16_RS19225 or pldB [WP_002211487.1] | -
LPLIPAL1G161: Lysophospholipase L1 (2-acylglycerophosphoglycerol, n-C16:1) | 1-Acyl-sn-glycero-3-phosphoglycerol (n-C16:1) + H2O => Glycerophosphoglycerol + H+ + Hexadecenoate (n-C16:1) | cytosol | 3.1.1.5 | pldB [WP_002211487.1] or BZ16_RS19225 | -
LPLIPAL1G180: Lysophospholipase L1 (2-acylglycerophosphoglycerol, n-C18:0) | 1-Acyl-sn-glycero-3-phosphoglycerol (n-C18:0) + H2O => Glycerophosphoglycerol + H+ + octadecanoate (n-C18:0) | cytosol | 3.1.1.5 | BZ16_RS19225 or pldB [WP_002211487.1] | -
LPLIPAL1G181: Lysophospholipase L1 (2-acylglycerophosphoglycerol, n-C18:1) | 1-Acyl-sn-glycero-3-phosphoglycerol (n-C18:1) + H2O => Glycerophosphoglycerol + H+ + octadecenoate (n-C18:1) | cytosol | 3.1.1.5 | pldB [WP_002211487.1] or BZ16_RS19225 | -
LPLIPAL2A120: Lysophospholipase L2 (2-acylglycerophosphotidate, n-C12:0) | 2-dodecanoyl-sn-glycerol 3-phosphate + H2O => laurate + Glycerol 3-phosphate + 2 H+ | cytosol | 3.1.1.5 | pldB [WP_002211487.1] or BZ16_RS19225 | -
LPLIPAL2A140: Lysophospholipase L2 (2-acylglycerophosphotidate, n-C14:0) | 2-tetradecanoyl-sn-glycerol 3-phosphate + H2O => Glycerol 3-phosphate + 2 H+ + tetradecanoate (n-C14:0) | cytosol | 3.1.1.5 | BZ16_RS19225 or pldB [WP_002211487.1] | -
LPLIPAL2A141: Lysophospholipase L2 (2-acylglycerophosphotidate, n-C14:1) | 2-tetradec-7-enoyl-sn-glycerol 3-phosphate + H2O => Glycerol 3-phosphate + 2 H+ + tetradecenoate (n-C14:1) | cytosol | 3.1.1.5 | BZ16_RS19225 or pldB [WP_002211487.1] | -
LPLIPAL2A160: Lysophospholipase L2 (2-acylglycerophosphotidate, n-C16:0) | 2-hexadecanoyl-sn-glycerol 3-phosphate + H2O => Glycerol 3-phosphate + 2 H+ + Hexadecanoate (n-C16:0) | cytosol | 3.1.1.5 | pldB [WP_002211487.1] or BZ16_RS19225 | -
LPLIPAL2A161: Lysophospholipase L2 (2-acylglycerophosphotidate, n-C16:1) | 2-hexadec-9-enoyl-sn-glycerol 3-phosphate + H2O => Glycerol 3-phosphate + 2 H+ + Hexadecenoate (n-C16:1) | cytosol | 3.1.1.5 | pldB [WP_002211487.1] or BZ16_RS19225 | -
LPLIPAL2A180: Lysophospholipase L2 (2-acylglycerophosphotidate, n-C18:0) | 2-octadecanoyl-sn-glycerol 3-phosphate + H2O => Glycerol 3-phosphate + 2 H+ + octadecanoate (n-C18:0) | cytosol | 3.1.1.5 | BZ16_RS19225 or pldB [WP_002211487.1] | -
LPLIPAL2A181: Lysophospholipase L2 (2-acylglycerophosphotidate, n-C18:1) | 2-octadec-11-enoyl-sn-glycerol 3-phosphate + H2O => Glycerol 3-phosphate + 2 H+ + octadecenoate (n-C18:1) | cytosol | 3.1.1.5 | BZ16_RS19225 or pldB [WP_002211487.1] | -
LPLIPAL2E120: Lysophospholipase L2 (2-acylglycerophosphoethanolamine, n-C12:0) | 2-Acyl-sn-glycero-3-phosphoethanolamine (n-C12:0) + H2O => laurate + sn-Glycero-3-phosphoethanolamine + H+ | cytosol | 3.1.1.5 | pldB [WP_002211487.1] or BZ16_RS19225 | -
LPLIPAL2E140: Lysophospholipase L2 (2-acylglycerophosphoethanolamine, n-C14:0) | 2-Acyl-sn-glycero-3-phosphoethanolamine (n-C14:0) + H2O => sn-Glycero-3-phosphoethanolamine + H+ + tetradecanoate (n-C14:0) | cytosol | 3.1.1.5 | BZ16_RS19225 or pldB [WP_002211487.1] | -
LPLIPAL2E141: Lysophospholipase L2 (2-acylglycerophosphoethanolamine, n-C14:1) | 2-Acyl-sn-glycero-3-phosphoethanolamine (n-C14:1) + H2O => sn-Glycero-3-phosphoethanolamine + H+ + tetradecenoate (n-C14:1) | cytosol | 3.1.1.5 | pldB [WP_002211487.1] or BZ16_RS19225 | -
LPLIPAL2E160: Lysophospholipase L2 (2-acylglycerophosphoethanolamine, n-C16:0) | 2-Acyl-sn-glycero-3-phosphoethanolamine (n-C16:0) + H2O => sn-Glycero-3-phosphoethanolamine + H+ + Hexadecanoate (n-C16:0) | cytosol | 3.1.1.5 | pldB [WP_002211487.1] or BZ16_RS19225 | -
LPLIPAL2E161: Lysophospholipase L2 (2-acylglycerophosphoethanolamine, n-C16:1) | 2-Acyl-sn-glycero-3-phosphoethanolamine (n-C16:1) + H2O => sn-Glycero-3-phosphoethanolamine + H+ + Hexadecenoate (n-C16:1) | cytosol | 3.1.1.5 | BZ16_RS19225 or pldB [WP_002211487.1] | -
LPLIPAL2E180: Lysophospholipase L2 (2-acylglycerophosphoethanolamine, n-C18:0) | 2-Acyl-sn-glycero-3-phosphoethanolamine (n-C18:0) + H2O => sn-Glycero-3-phosphoethanolamine + H+ + octadecanoate (n-C18:0) | cytosol | 3.1.1.5 | pldB [WP_002211487.1] or BZ16_RS19225 | -
LPLIPAL2E181: Lysophospholipase L2 (2-acylglycerophosphoethanolamine, n-C18:1) | 2-Acyl-sn-glycero-3-phosphoethanolamine (n-C18:1) + H2O => sn-Glycero-3-phosphoethanolamine + H+ + octadecenoate (n-C18:1) | cytosol | 3.1.1.5 | pldB [WP_002211487.1] or BZ16_RS19225 | -
LPLIPAL2G120: Lysophospholipase L2 (2-acylglycerophosphoglycerol, n-C12:0) | 2-Acyl-sn-glycero-3-phosphoglycerol (n-C12:0) + H2O => laurate + Glycerophosphoglycerol + H+ | cytosol | 3.1.1.5 | BZ16_RS19225 or pldB [WP_002211487.1] | -
LPLIPAL2G140: Lysophospholipase L2 (2-acylglycerophosphoglycerol, n-C14:0) | 2-Acyl-sn-glycero-3-phosphoglycerol (n-C14:0) + H2O => Glycerophosphoglycerol + H+ + tetradecanoate (n-C14:0) | cytosol | 3.1.1.5 | pldB [WP_002211487.1] or BZ16_RS19225 | -
LPLIPAL2G141: Lysophospholipase L2 (2-acylglycerophosphoglycerol, n-C14:1) | 2-Acyl-sn-glycero-3-phosphoglycerol (n-C14:1) + H2O => Glycerophosphoglycerol + H+ + tetradecenoate (n-C14:1) | cytosol | 3.1.1.5 | pldB [WP_002211487.1] or BZ16_RS19225 | -
LPLIPAL2G160: Lysophospholipase L2 (2-acylglycerophosphoglycerol, n-C16:0) | 2-Acyl-sn-glycero-3-phosphoglycerol (n-C16:0) + H2O => Glycerophosphoglycerol + H+ + Hexadecanoate (n-C16:0) | cytosol | 3.1.1.5 | pldB [WP_002211487.1] or BZ16_RS19225 | -
LPLIPAL2G161: Lysophospholipase L2 (2-acylglycerophosphoglycerol, n-C16:1) | 2-Acyl-sn-glycero-3-phosphoglycerol (n-C16:1) + H2O => Glycerophosphoglycerol + H+ + Hexadecenoate (n-C16:1) | cytosol | 3.1.1.5 | BZ16_RS19225 or pldB [WP_002211487.1] | -
LPLIPAL2G180: Lysophospholipase L2 (2-acylglycerophosphoglycerol, n-C18:0) | 2-Acyl-sn-glycero-3-phosphoglycerol (n-C18:0) + H2O => Glycerophosphoglycerol + H+ + octadecanoate (n-C18:0) | cytosol | 3.1.1.5 | pldB [WP_002211487.1] or BZ16_RS19225 | -
LPLIPAL2G181: Lysophospholipase L2 (2-acylglycerophosphoglycerol, n-C18:1) | 2-Acyl-sn-glycero-3-phosphoglycerol (n-C18:1) + H2O => Glycerophosphoglycerol + H+ + octadecenoate (n-C18:1) | cytosol | 3.1.1.5 | BZ16_RS19225 or pldB [WP_002211487.1] | -
SERPEAPH: Serine-phosphoethanolamine ethanolaminephosphohydrolase | H2O + Serine phosphoethanolamine <=> O-phosphonatoethanaminium(1-) + H+ + L-serine | cytosol | - | BZ16_RS12140 or EL213_RS05415 [WP_002209656.1] or BZ16_RS14745 | -
PETHCT: Phosphoethanolamine Cytidyltransferase | CTP + O-phosphonatoethanaminium(1-) + H+ => CDP-ethanolamine(1-) + Diphosphate | cytosol | 2.7.7.14 | BZ16_RS02875 | -
AGLPET: Alkyl Acylglycerol Phosphoethanolamine Transferase | 1-alkyl 2-acylglycerol + CDP-ethanolamine(1-) + H+ => 1-alkyl 2-acylglycerol 3-phosphoethanolamine + CMP + H2O | cytosol | - | BZ16_RS00645 or mraY [WP_002210437.1] | -
r0480: S-Adenosyl-L-Methionine:Ethanolamine-Phosphate N-Methyltransferase | S-Adenosyl-L-methionine + O-phosphonatoethanaminium(1-) <=> N-methylethanolaminium phosphate(1-) + S-Adenosyl-L-homocysteine + H+ | cytosol | 2.1.1.103 | WP_011191506.1 | -
MEAPCT: CTP:N-methylethanolamine-phosphate cytidylyltransferase | N-methylethanolaminium phosphate(1-) + CTP + H+ <=> CDP-N-methylethanolamine + Diphosphate | cytosol | - | BZ16_RS01085 or ispD [WP_012105643.1] | -